Ribosome - Pseudomonas sp. MM213
KEGG pathway psmd03010
Organism: Pseudomonas sp. MM213 (Prokaryotes > Bacteria > other Gammaproteobacteria > Pseudomonas)
Derived from the reference map by orthology, which does not show that the pathway is active here.
Only part of this genome's gene assignments is listed here.
Class: Genetic Information Processing > Translation

Genes
rplJ (K5R88_17755): large subunit ribosomal protein L10 [K02864]
rplK (K5R88_17765): large subunit ribosomal protein L11 [K02867]
rplN (K5R88_17660): large subunit ribosomal protein L14 [K02874]
rplO (K5R88_17615): large subunit ribosomal protein L15 [K02876]
rplP (K5R88_17675): large subunit ribosomal protein L16 [K02878]
rplR (K5R88_17630): large subunit ribosomal protein L18 [K02881]
rplT (K5R88_00700): large subunit ribosomal protein L20 [K02887]
rplU (K5R88_16610): large subunit ribosomal protein L21 [K02888]
rplV (K5R88_17685): large subunit ribosomal protein L22 [K02890]
rplW (K5R88_17700): large subunit ribosomal protein L23 [K02892]
rplX (K5R88_17655): large subunit ribosomal protein L24 [K02895]
rpmA (K5R88_16605): large subunit ribosomal protein L27 [K02899]
rpmB (K5R88_20205): large subunit ribosomal protein L28 [K02902]
rpmC (K5R88_17670): large subunit ribosomal protein L29 [K02904]
rplC (K5R88_17710): large subunit ribosomal protein L3 [K02906]
rpmD (K5R88_17620): large subunit ribosomal protein L30 [K02907]
rpmG (K5R88_20200): large subunit ribosomal protein L33 [K02913]
rpmH (K5R88_21020): large subunit ribosomal protein L34 [K02914]
rpmJ (K5R88_17605): large subunit ribosomal protein L36 [K02919]
rplE (K5R88_17650): large subunit ribosomal protein L5 [K02931]
rplL (K5R88_17750): large subunit ribosomal protein L7/L12 [K02935]
rplI (K5R88_23865): large subunit ribosomal protein L9 [K02939]
rpsA (K5R88_29790): small subunit ribosomal protein S1 [K02945]
rpsL (K5R88_17735): small subunit ribosomal protein S12 [K02950]
rpsM (K5R88_17600): small subunit ribosomal protein S13 [K02952]
rpsN (K5R88_17645): small subunit ribosomal protein S14 [K02954]
rpsP (K5R88_26540): small subunit ribosomal protein S16 [K02959]
rpsQ (K5R88_17665): small subunit ribosomal protein S17 [K02961]
rpsR (K5R88_23855): small subunit ribosomal protein S18 [K02963]
rpsS (K5R88_17690): small subunit ribosomal protein S19 [K02965]
rpsB (K5R88_27035): small subunit ribosomal protein S2 [K02967]
rpsU (K5R88_18080): small subunit ribosomal protein S21 [K02970]
rpsC (K5R88_17680): small subunit ribosomal protein S3 [K02982]
rpsD (K5R88_17590): small subunit ribosomal protein S4 [K02986]
rpsE (K5R88_17625): small subunit ribosomal protein S5 [K02988]
rpsF (K5R88_23850): small subunit ribosomal protein S6 [K02990]
rpsG (K5R88_17730): small subunit ribosomal protein S7 [K02992]
rpsH (K5R88_17640): small subunit ribosomal protein S8 [K02994]
rpsI (K5R88_15710): small subunit ribosomal protein S9 [K02996]
